One subsystem of Path2Models BMID000000142192, a genome-scale metabolic model of Shewanella baltica BA175: 34 reactions and 32 genes.
The model assigns no subsystems; reactions are grouped by the KEGG pathway of their KEGG reaction, so a group may be only a fragment of its pathway. Arrows are two-way because the pipeline did not curate directions.

1. ATP:L-aspartate 4-phosphotransferase, EC 2.7.2.4
   ATP + L-aspartate(1-) <-> 4-phosphonato-L-aspartic acid(2-) + ADP  (intracellular)
   Genes: Sbal175_0628 or Sbal175_1238 or Sbal175_3056 or Sbal175_3638

2. L-Aspartate-4-semialdehyde:NADP+ oxidoreductase (phosphorylating), EC 1.2.1.11
   H(+) + 4-phosphonato-L-aspartic acid(2-) + NADPH <-> L-aspartate 4-semialdehyde + NADP(+) + phosphate  (intracellular)
   Genes: Sbal175_1609

3. L-Homoserine:NAD+ oxidoreductase, EC 1.1.1.3
   H(+) + NADH(2-) + L-aspartate 4-semialdehyde <-> L-homoserine zwitterion + NAD(+)  (intracellular)
   Genes: Sbal175_0628 or Sbal175_3056

4. ATP:L-homoserine O-phosphotransferase, EC 2.7.1.39
   H(+) + O-phosphonato-L-homoserine(2-) + ADP <-> ATP + L-homoserine zwitterion  (intracellular)
   Genes: Sbal175_3055

5. L-homoserine:NADP+ oxidoreductase, EC 1.1.1.3
   H(+) + L-aspartate 4-semialdehyde + NADPH <-> L-homoserine zwitterion + NADP(+)  (intracellular)
   Genes: Sbal175_0628 or Sbal175_3056

6. p-Cumic alcohol:NADP+ oxidoreductase, EC 1.2.1.8
   H2O + betaine aldehyde + NADP(+) <-> 2 H(+) + betaine + NADPH  (intracellular)
   Genes: Sbal175_3013

7. p-cumic alcohol:NAD+ oxidoreductase, EC 1.2.1.3, 1.2.1.8
   H2O + betaine aldehyde + NAD(+) <-> 2 H(+) + NADH(2-) + betaine  (intracellular)
   Genes: Sbal175_3013

8. Trimethylaminoacetate:L-homosysteine S-methyltransferase, EC 2.1.1.5
   homocysteine zwitterion + betaine <-> N,N-dimethylglycine zwitterion + L-methionine zwitterion  (intracellular)
   Genes: Sbal175_1004 or Sbal175_1220 or Sbal175_3556

9. 3-Phospho-D-glycerate:NAD+ 2-oxidoreductase, EC 1.1.1.95
   H(+) + NADH(2-) + 3-phospho-hydroxypyruvate <-> 3-phospho-D-glycerate + NAD(+)  (intracellular)
   Genes: Sbal175_0864

10. 2-Phospho-D-glycerate 2,3-phosphomutase, EC 5.4.2.1, 5.4.2.4
   3-phospho-D-glycerate <-> 2-phospho-D-glycerate  (intracellular)
   Genes: Sbal175_0047 or Sbal175_1005

11. ATP:(R)-glycerate 3-phosphotransferase, EC 2.7.1.31
   H(+) + 3-phospho-D-glycerate + ADP <-> D-glycerate + ATP  (intracellular)
   Genes: Sbal175_2758

12. L-threonine:NAD+ oxidoreductase, EC 1.1.1.103
   2 H(+) + NADH(2-) + L-2-amino-3-oxobutanoate <-> L-threonine zwitterion + NAD(+)  (intracellular)
   Genes: Sbal175_4270

13. dihydrolipoylprotein:NAD+ oxidoreductase, EC 1.8.1.4
   H(+) + NADH(2-) + lipoylprotein <-> dihydrolipoylprotein + NAD(+)  (intracellular)
   Genes: Sbal175_0495

14. S-aminomethyldihydrolipoylprotein:(6S)-tetrahydrofolate aminomethyltransferase (ammonia-forming), EC 2.1.2.10
   NH4(+) + dihydrolipoylprotein + (6R)-5,10-methylenetetrahydrofolate <-> (6S)-5,6,7,8-tetrahydrofolate + S(8)-aminomethyldihydrolipoylprotein  (intracellular)
   Genes: Sbal175_3598 or Sbal175_1200

15. glycine:lipoylprotein oxidoreductase (decarboxylating and acceptor-aminomethylating), EC 1.4.4.2
   CO(2) + S(8)-aminomethyldihydrolipoylprotein <-> glycine + lipoylprotein  (intracellular)
   Genes: Sbal175_3596

16. L-Serine:glyoxylate aminotransferase, EC 2.6.1.45
   L-serine + glyoxylate <-> glycine + 3-hydroxypyruvate  (intracellular)
   Genes: Sbal175_0381 or Sbal175_1200

17. L-Allothreonine acetaldehyde-lyase, EC 4.1.2.48, 4.1.2.49, 4.1.2.5
   glycine + acetaldehyde <-> L-allothreonine zwitterion  (intracellular)
   Genes: Sbal175_1334

18. 5,10-Methylenetetrahydrofolate:glycine hydroxymethyltransferase, EC 2.1.2.1
   (6R)-5,10-methylenetetrahydrofolate + H2O + glycine <-> L-serine + (6S)-5,6,7,8-tetrahydrofolate  (intracellular)
   Genes: Sbal175_1200 or Sbal175_3598

19. L-Serine:pyruvate aminotransferase, EC 2.6.1.51
   pyruvate + L-serine <-> L-alanine zwitterion + 3-hydroxypyruvate  (intracellular)
   Genes: Sbal175_0381

20. O-phospho-L-serine phosphohydrolase, EC 3.1.3.2, 3.1.3.26, 3.1.3.3, 3.1.3.8
   H2O + O-phospho-L-serine <-> L-serine + phosphate  (intracellular)
   Genes: Sbal175_1144

21. L-serine ammonia-lyase, EC 4.2.1.13, 4.3.1.15, 4.3.1.17, 4.3.1.19
   NH4(+) + pyruvate <-> L-serine  (intracellular)
   Genes: Sbal175_1963 or Sbal175_0380

22. CDP-diacylglycerol:L-serine 3-phosphatidyltransferase, EC 2.7.8.8
   H(+) + CMP + 3-sn-phosphatidyl-L-serine <-> a CDP-diacylglycerol + L-serine  (intracellular)
   Genes: Sbal175_2139 or Sbal175_3243

23. L-serine hydro-lyase [adding 1-C-(indol-3-yl)glycerol 3-phosphate; L-tryptophan and glyceraldehyde-3-phosphate-forming], EC 4.2.1.20
   H2O + D-glyceraldehyde 3-phosphate + L-tryptophan zwitterion <-> L-serine + (1S,2R)-1-C-(indol-3-yl)glycerol 3-phosphate(2-)  (intracellular)
   Genes: Sbal175_1642 or Sbal175_1643

24. L-threonine acetaldehyde-lyase (glycine-forming), EC 4.1.2.48, 4.1.2.5
   glycine + acetaldehyde <-> L-threonine zwitterion  (intracellular)
   Genes: Sbal175_1334

25. L-threonine ammonia-lyase (2-oxobutanoate-forming), EC 4.3.1.19
   NH4(+) + 2-oxobutanoate <-> L-threonine zwitterion  (intracellular)
   Genes: Sbal175_0380

26. O-phospho-L-homoserine phosphate-lyase (adding water;L-threonine-forming), EC 4.2.3.1, 4.2.99.2
   O-phosphonato-L-homoserine(2-) + H2O <-> L-threonine zwitterion + phosphate  (intracellular)
   Genes: Sbal175_3054

27. Acetyl-CoA:glycine C-acetyltransferase, EC 2.3.1.29, 2.3.1.37
   H(+) + CoA + L-2-amino-3-oxobutanoate <-> acetyl-CoA(4-) + glycine  (intracellular)
   Genes: Sbal175_4269

28. Glycine:2-oxoglutarate aminotransferase, EC 2.6.1.4, 2.6.1.44
   2-oxoglutarate + glycine <-> glyoxylate + L-glutamate  (intracellular)
   Genes: Sbal175_0381

29. 3-Phosphoserine:2-oxoglutarate aminotransferase, EC 2.6.1.52
   2-oxoglutarate + O-phospho-L-serine <-> 3-phospho-hydroxypyruvate + L-glutamate  (intracellular)
   Genes: Sbal175_2120

30. Glycine:ferricytochrome-c oxidoreductase (deaminating), EC 1.4.2.1
   H2O + 2 ferricytochrome c + glycine <-> 2 H(+) + NH4(+) + 2 ferrocytochrome c + glyoxylate  (intracellular)
   Genes: Sbal175_0381

31. glycine:oxygen oxidoreductase (deaminating), EC 1.4.3.19, 1.4.3.3
   H2O + glycine + dioxygen <-> NH4(+) + hydrogen peroxide + glyoxylate  (intracellular)
   Genes: Sbal175_0381

32. R08557, EC 1.1.1.-, 1.1.1.1, 1.1.99.1
   H(+) + NADH(2-) + betaine aldehyde <-> NAD(+) + choline  (intracellular)
   Genes: Sbal175_3012

33. choline:acceptor 1-oxidoreductase, EC 1.1.99.1
   choline + an oxidized electron acceptor <-> AH2 + betaine aldehyde  (intracellular)
   Genes: Sbal175_3012

34. R08558, EC 1.1.1.-, 1.1.1.1
   H(+) + betaine aldehyde + NADPH <-> NADP(+) + choline  (intracellular)
   Genes: Sbal175_3012

Genes: Sbal175_0047, Sbal175_1005, Sbal175_3012, Sbal175_3013, Sbal175_2758, Sbal175_0381, Sbal175_1200, Sbal175_0864, Sbal175_1334, Sbal175_0628, Sbal175_1238, Sbal175_3056, Sbal175_3638, Sbal175_2120, Sbal175_1144, Sbal175_3598, Sbal175_0380, Sbal175_3054, Sbal175_4270, Sbal175_4269, Sbal175_1609, Sbal175_1963, Sbal175_3055, Sbal175_3596, Sbal175_0495, Sbal175_2139, Sbal175_3243, Sbal175_1642, Sbal175_1643, Sbal175_1004, Sbal175_1220, Sbal175_3556

Subsystem: Glycine, serine and threonine metabolism